Microbial metabolism in diverse environments - Candidatus Bathyarchaeota archaeon BA2
KEGG pathway barb01120
Organism: Candidatus Bathyarchaeota archaeon BA2 (Prokaryotes > Archaea > Bathyarchaeota > unclassified Bathyarchaeota)
Derived from the reference map by orthology, which does not show that the pathway is active here.
Only part of this genome's gene assignments is listed here.
Class: Pathway map

## Acetyl-CoA pathway, CO2 => acetyl-CoA (module M00422, complete in this genome)
1. CO2 <=> CO. CO + H2O + 2 Oxidized ferredoxin <=> CO2 + 2 Reduced ferredoxin + 2 H+ (R07157, EC 1.2.7.4). Catalysed by anaerobic carbon-monoxide dehydrogenase, CODH/ACS complex subunit alpha: cdhA2 (AOA66_1428); anaerobic carbon-monoxide dehydrogenase, CODH/ACS complex subunit epsilon: cdhB (AOA66_1429); anaerobic carbon-monoxide dehydrogenase iron sulfur subunit: mvhB_1 (AOA66_0230), mvhB_2 (AOA66_1499).
2. CO <=> Acetyl-CoA. Acetyl-CoA + 5,6,7,8-Tetrahydromethanopterin <=> CoA + 5-Methyl-5,6,7,8-tetrahydromethanopterin + CO (R09096). Catalysed by acetyl-CoA decarbonylase/synthase, CODH/ACS complex subunit beta: cdhC2 (AOA66_1430); acetyl-CoA decarbonylase/synthase, CODH/ACS complex subunit delta: cdhD (AOA66_1431); acetyl-CoA decarbonylase/synthase, CODH/ACS complex subunit gamma: cdhE1 (AOA66_1432). Alternatively: Acetyl-CoA + Tetrahydrosarcinapterin <=> CoA + 5-Methyl-H4SPT + CO (R10219). Catalysed by acetyl-CoA decarbonylase/synthase, CODH/ACS complex subunit beta: cdhC2; acetyl-CoA decarbonylase/synthase, CODH/ACS complex subunit delta: cdhD; acetyl-CoA decarbonylase/synthase, CODH/ACS complex subunit gamma: cdhE1.

## Pentose phosphate pathway, archaea, fructose-6P => ribose-5P (module M00580, complete in this genome)
1. D-Fructose 6-phosphate <=> D-arabino-Hex-3-ulose 6-phosphate. D-arabino-Hex-3-ulose 6-phosphate <=> D-Fructose 6-phosphate (R05339, EC 5.3.1.27). Catalysed by 6-phospho-3-hexuloisomerase: phi (AOA66_0272); 3-hexulose-6-phosphate synthase / 6-phospho-3-hexuloisomerase: AOA66_0495.
2. D-arabino-Hex-3-ulose 6-phosphate <=> D-Ribulose 5-phosphate. D-Ribulose 5-phosphate + Formaldehyde <=> D-arabino-Hex-3-ulose 6-phosphate (R05338, EC 4.1.2.43). Catalysed by bifunctional enzyme Fae/Hps: AOA66_1278; 3-hexulose-6-phosphate synthase / 6-phospho-3-hexuloisomerase: AOA66_0495.
3. D-Ribulose 5-phosphate <=> D-Ribose 5-phosphate. D-Ribose 5-phosphate <=> D-Ribulose 5-phosphate (R01056, EC 5.3.1.6). Catalysed by ribose 5-phosphate isomerase A: rpiA (AOA66_0523).

## Methanogenesis, acetate => methane (module M00357, partly present)
1. Acetate <=> Acetyl phosphate. Reaction R00315.
2. Acetyl phosphate <=> Acetyl-CoA. Reaction R00230.
Alternative to steps 1-2: Acetate <=> Acetyl-CoA. ATP + Acetate + CoA <=> AMP + Diphosphate + Acetyl-CoA (R00235, EC 6.2.1.1). Catalysed by acetyl-CoA synthetase: acsA_1 (AOA66_0053).
3. Acetyl-CoA <=> 5-Methyl-5,6,7,8-tetrahydromethanopterin. Reaction R09096 (cdhC2, cdhD, cdhE1), as in step 2 of module M00422.
4. 5-Methyl-5,6,7,8-tetrahydromethanopterin + Coenzyme M => 2-(Methylthio)ethanesulfonate. Reaction R04347.
5. 2-(Methylthio)ethanesulfonate + Coenzyme B <=> Methane + Coenzyme M 7-mercaptoheptanoylthreonine-phosphate heterodisulfide. Coenzyme B + 2-(Methylthio)ethanesulfonate <=> Coenzyme M 7-mercaptoheptanoylthreonine-phosphate heterodisulfide + Methane (R04541, EC 2.8.4.1). Catalysed by methyl-coenzyme M reductase alpha subunit: mcrA (AOA66_1761); methyl-coenzyme M reductase beta subunit: mrtB (AOA66_1769); methyl-coenzyme M reductase gamma subunit: mcrG (AOA66_1770).
6. Coenzyme M 7-mercaptoheptanoylthreonine-phosphate heterodisulfide <=> Coenzyme B + Coenzyme M. Coenzyme B + Coenzyme M + 2 Oxidized ferredoxin <=> Coenzyme M 7-mercaptoheptanoylthreonine-phosphate heterodisulfide + 2 Reduced ferredoxin + 2 H+ (R11931, EC 1.8.7.3). Catalysed by heterodisulfide reductase subunit A2: hdrA_1 (AOA66_0155), hdrA_2 (AOA66_1510), hdlA_2 (AOA66_1512), hdrA_3 (AOA66_1513), hdrA_4 (AOA66_1526); heterodisulfide reductase subunit B2: hdrB_1 (AOA66_1507), hdrB_2 (AOA66_1731); heterodisulfide reductase subunit C2: hdrC_1 (AOA66_1508), hdrC_2 (AOA66_1732). Alternatively: Coenzyme M 7-mercaptoheptanoylthreonine-phosphate heterodisulfide + Dihydromethanophenazine <=> Coenzyme B + Coenzyme M + Methanophenazine (R04540, EC 1.8.98.1). Catalysed by heterodisulfide reductase subunit D: hdrD_3 (AOA66_1745), hdrD_4 (AOA66_1757). Alternatively: Coenzyme B + Coenzyme M + 2 Coenzyme F420 + 2 Reduced ferredoxin + 2 H+ <=> Coenzyme M 7-mercaptoheptanoylthreonine-phosphate heterodisulfide + 2 Reduced coenzyme F420 + 2 Oxidized ferredoxin (R11928, EC 1.8.98.4). Catalysed by heterodisulfide reductase subunit A2: hdrA_1, hdrA_2, hdlA_2, hdrA_3, hdrA_4; heterodisulfide reductase subunit B2: hdrB_1, hdrB_2; heterodisulfide reductase subunit C2: hdrC_1, hdrC_2. Alternatively: Coenzyme B + Coenzyme M + 2 Reduced ferredoxin + 2 H+ <=> Coenzyme M 7-mercaptoheptanoylthreonine-phosphate heterodisulfide + 2 Oxidized ferredoxin + 2 Hydrogen (R11943, EC 1.8.98.5). Catalysed by heterodisulfide reductase subunit A2: hdrA_1, hdrA_2, hdlA_2, hdrA_3, hdrA_4; heterodisulfide reductase subunit B2: hdrB_1, hdrB_2; heterodisulfide reductase subunit C2: hdrC_1, hdrC_2; F420-non-reducing hydrogenase large subunit: mvhA_2 (AOA66_1505); F420-non-reducing hydrogenase iron-sulfur subunit: vhcD (AOA66_1509), mvhD (AOA66_1511); F420-non-reducing hydrogenase small subunit: mvhG (AOA66_1506). Alternatively: Coenzyme B + Coenzyme M + 2 Reduced ferredoxin + 2 CO2 + 2 H+ <=> Coenzyme M 7-mercaptoheptanoylthreonine-phosphate heterodisulfide + 2 Oxidized ferredoxin + 2 Formate (R11944, EC 1.8.98.6). Catalysed by heterodisulfide reductase subunit A2: hdrA_1, hdrA_2, hdlA_2, hdrA_3, hdrA_4; heterodisulfide reductase subunit B2: hdrB_1, hdrB_2; heterodisulfide reductase subunit C2: hdrC_1, hdrC_2; F420-non-reducing hydrogenase iron-sulfur subunit: vhcD, mvhD.

## Further reactions
Fumarate <=> (S)-Malate. (S)-Malate <=> Fumarate + H2O (R01082, EC 4.2.1.2). Catalysed by fumarate hydratase subunit alpha: AOA66_1033; fumarate hydratase subunit beta: AOA66_1034.
Crotonoyl-CoA <=> (S)-3-Hydroxybutanoyl-CoA. (S)-3-Hydroxybutanoyl-CoA <=> Crotonoyl-CoA + H2O (R03026, EC 4.2.1.17). Catalysed by enoyl-CoA hydratase / 3-hydroxyacyl-CoA dehydrogenase: AOA66_1003.
(S)-3-Hydroxybutanoyl-CoA <=> Acetoacetyl-CoA. (S)-3-Hydroxybutanoyl-CoA + NAD+ <=> Acetoacetyl-CoA + NADH + H+ (R01975, EC 1.1.1.35). Catalysed by enoyl-CoA hydratase / 3-hydroxyacyl-CoA dehydrogenase: AOA66_1003.
Acetoacetyl-CoA <=> Acetyl-CoA. 2 Acetyl-CoA <=> CoA + Acetoacetyl-CoA (R00238, EC 2.3.1.16, 2.3.1.9). Catalysed by acetyl-CoA C-acetyltransferase: AOA66_0391; acetyl-CoA acyltransferase: AOA66_0868.
Acetyl-CoA <=> Pyruvate. 2 Reduced ferredoxin + Acetyl-CoA + CO2 + 2 H+ <=> 2 Oxidized ferredoxin + Pyruvate + CoA (R01196, EC 1.2.7.1). Catalysed by pyruvate ferredoxin oxidoreductase alpha subunit: porA (AOA66_1458); pyruvate ferredoxin oxidoreductase beta subunit: porB (AOA66_1459); pyruvate ferredoxin oxidoreductase delta subunit: porD (AOA66_1457); pyruvate ferredoxin oxidoreductase gamma subunit: porG (AOA66_1456).
Pyruvate <=> Phosphoenolpyruvate. ATP + Pyruvate + H2O <=> AMP + Phosphoenolpyruvate + Orthophosphate (R00199, EC 2.7.9.2). Catalysed by pyruvate, water dikinase: ppsA (AOA66_0105).
2-Oxoglutarate <=> L-Glutamate. L-Glutamate + NADP+ + H2O <=> 2-Oxoglutarate + Ammonia + NADPH + H+ (R00248, EC 1.4.1.13). Catalysed by glutamate synthase (NADPH) small chain: sudA_2 (AOA66_1522).
3-Phospho-D-glycerate <=> 3-Phospho-D-glyceroyl phosphate. ATP + 3-Phospho-D-glycerate <=> ADP + 3-Phospho-D-glyceroyl phosphate (R01512, EC 2.7.2.3). Catalysed by phosphoglycerate kinase: pgk (AOA66_1332).
D-Glyceraldehyde 3-phosphate <=> Glycerone phosphate (R01015, EC 5.3.1.1). Catalysed by triosephosphate isomerase (TIM): tpiA (AOA66_1571).
D-Glyceraldehyde 3-phosphate + Glycerone phosphate <=> D-Fructose 1,6-bisphosphate. D-Fructose 1,6-bisphosphate <=> Glycerone phosphate + D-Glyceraldehyde 3-phosphate (R01068, EC 4.1.2.13). Catalysed by fructose 1,6-bisphosphate aldolase/phosphatase: AOA66_1583; fructose-bisphosphate aldolase / 2-amino-3,7-dideoxy-D-threo-hept-6-ulosonate synthase: aroA' (AOA66_0830).
D-Fructose 1,6-bisphosphate <=> D-Fructose 6-phosphate. D-Fructose 1,6-bisphosphate + H2O <=> D-Fructose 6-phosphate + Orthophosphate (R00762, EC 3.1.3.11). Catalysed by fructose 1,6-bisphosphate aldolase/phosphatase: AOA66_1583.
Glycine <=> L-Serine. 5,10-Methylenetetrahydrofolate + Glycine + H2O <=> Tetrahydrofolate + L-Serine (R00945, EC 2.1.2.1). Catalysed by glycine hydroxymethyltransferase: glyA (AOA66_1268).
2-Phospho-D-glycerate <=> Phosphoenolpyruvate. 2-Phospho-D-glycerate <=> Phosphoenolpyruvate + H2O (R00658, EC 4.2.1.11). Catalysed by enolase 1/2/3: eno (AOA66_1082).
D-Fructose 6-phosphate <=> alpha-D-Glucose 6-phosphate. alpha-D-Glucose 6-phosphate <=> D-Fructose 6-phosphate (R13199, EC 5.3.1.9). Catalysed by glucose/mannose-6-phosphate isomerase: AOA66_0080.
alpha-D-Glucose 6-phosphate <=> beta-D-Glucose 6-phosphate (R02739, EC 5.3.1.9). Catalysed by glucose/mannose-6-phosphate isomerase: AOA66_0080.
3-Oxoadipyl-CoA <=> Succinyl-CoA. Succinyl-CoA + Acetyl-CoA <=> CoA + 3-Oxoadipyl-CoA (R00829, EC 2.3.1.16). Catalysed by acetyl-CoA acyltransferase: AOA66_0868.
CO2 <=> Formylmethanofuran. Formylmethanofuran + 2 Oxidized ferredoxin + H2O <=> Methanofuran + 2 Reduced ferredoxin + CO2 + 2 H+ (R03015, EC 1.2.7.12). Catalysed by 4Fe-4S ferredoxin: fpoI (AOA66_0154).
Formylmethanofuran <=> 5-Formyl-5,6,7,8-tetrahydromethanopterin. Formylmethanofuran + 5,6,7,8-Tetrahydromethanopterin <=> Methanofuran + 5-Formyl-5,6,7,8-tetrahydromethanopterin (R03390, EC 2.3.1.101). Catalysed by formylmethanofuran--tetrahydromethanopterin N-formyltransferase: ftr (AOA66_0598).
CO2 <=> Formate. Formate + NADP+ <=> CO2 + NADPH + H+ (R00134, EC 1.17.1.10). Catalysed by formate dehydrogenase (NADP+) beta subunit: sudA_1 (AOA66_1514).
Acetyl-CoA + Tetrahydrofolate <=> CO + 5-Methyltetrahydrofolate. Tetrahydrofolate + Acetyl-CoA <=> 5-Methyltetrahydrofolate + CoA + CO (R10243, EC 2.1.1.258, 2.3.1.169). Catalysed by acetyl-CoA decarbonylase/synthase, CODH/ACS complex subunit delta: cdhD; acetyl-CoA decarbonylase/synthase, CODH/ACS complex subunit gamma: cdhE1.
D-Glyceraldehyde <=> D-Glycerate. D-Glyceraldehyde + H2O + Oxidized ferredoxin <=> D-Glycerate + H+ + Reduced ferredoxin (R08571, EC 1.2.7.5). Catalysed by aldehyde:ferredoxin oxidoreductase: aor_1 (AOA66_1498), for (AOA66_1651), aor_2 (AOA66_1739), aor_4 (AOA66_1772).
4-Phospho-L-aspartate <=> L-Aspartate 4-semialdehyde. L-Aspartate 4-semialdehyde + Orthophosphate + NADP+ <=> 4-Phospho-L-aspartate + NADPH + H+ (R02291, EC 1.2.1.11). Catalysed by aspartate-semialdehyde dehydrogenase: asd (AOA66_0829).
Oxaloacetate <=> Phosphoenolpyruvate. ATP + Oxaloacetate <=> ADP + Phosphoenolpyruvate + CO2 (R00341, EC 4.1.1.49). Catalysed by phosphoenolpyruvate carboxykinase (ATP): AOA66_0427.
Acetate <=> Acetyl-CoA. ATP + Acetate + CoA <=> ADP + Acetyl-CoA + Orthophosphate (R00229, EC 6.2.1.13). Catalysed by acetate---CoA ligase (ADP-forming) subunit alpha: AOA66_1046; acetate---CoA ligase (ADP-forming) subunit beta: AOA66_0327.
Pyruvate <=> Acetyl-CoA. Pyruvate + CoA + NAD+ <=> Acetyl-CoA + CO2 + NADH + H+ (R00209, EC 1.2.1.104). Catalysed by pyruvate dehydrogenase E2 component (dihydrolipoyllysine-residue acetyltransferase): AOA66_0306.
L-Glutamate <=> L-Glutamine. 2 L-Glutamate + NADP+ <=> L-Glutamine + 2-Oxoglutarate + NADPH + H+ (R00114, EC 1.4.1.13). Catalysed by glutamate synthase (NADPH) small chain: sudA_2.
4-Aminobutanoate <=> Succinate semialdehyde. 4-Aminobutanoate + 2-Oxoglutarate <=> Succinate semialdehyde + L-Glutamate (R01648, EC 2.6.1.19). Catalysed by 4-aminobutyrate aminotransferase: hemL_2 (AOA66_0660), hemL_3 (AOA66_1453).
L-Glutamate <=> L-Glutamyl-tRNA(Glu). tRNA(Glu) + L-Glutamate + ATP <=> L-Glutamyl-tRNA(Glu) + Diphosphate + AMP (R05578, EC 6.1.1.17). Catalysed by glutamyl-tRNA synthetase: gltX (AOA66_1065).
3-Phospho-D-glycerate <=> 3-Phosphonooxypyruvate. 3-Phospho-D-glycerate + NAD+ <=> 3-Phosphonooxypyruvate + NADH + H+ (R01513, EC 1.1.1.95). Catalysed by D-3-phosphoglycerate dehydrogenase / 2-oxoglutarate reductase: gyaR (AOA66_0310).
D-Ribose 5-phosphate <=> 5-Phospho-alpha-D-ribose 1-diphosphate. ATP + D-Ribose 5-phosphate <=> AMP + 5-Phospho-alpha-D-ribose 1-diphosphate (R01049, EC 2.7.6.1). Catalysed by ribose-phosphate pyrophosphokinase: prs (AOA66_0365).
L-Serine <=> 5,10-Methylenetetrahydromethanopterin. L-Serine + 5,6,7,8-Tetrahydromethanopterin <=> 5,10-Methylenetetrahydromethanopterin + Glycine + H2O (R09099, EC 2.1.2.1). Catalysed by glycine hydroxymethyltransferase: glyA.
2-Phospho-D-glycerate <=> 3-Phospho-D-glycerate (R01518, EC 5.4.2.12). Catalysed by 2,3-bisphosphoglycerate-independent phosphoglycerate mutase: apgM (AOA66_0351).
alpha-D-Glucose 6-phosphate <=> beta-D-Fructose 6-phosphate (R02740, EC 5.3.1.9). Catalysed by glucose/mannose-6-phosphate isomerase: AOA66_0080.
Formylmethanofuran <=> Formate. Formylmethanofuran + H2O <=> Formate + Methanofuran (R08060, EC 1.2.7.12). Catalysed by 4Fe-4S ferredoxin: fpoI.
Formaldehyde <=> 5,10-Methylenetetrahydromethanopterin. 5,6,7,8-Tetrahydromethanopterin + Formaldehyde <=> 5,10-Methylenetetrahydromethanopterin + H2O (R08058, EC 4.2.1.147). Catalysed by bifunctional enzyme Fae/Hps: AOA66_1278.
3-Oxopimeloyl-CoA <=> Glutaryl-CoA. 3-Oxopimeloyl-CoA + CoA <=> Glutaryl-CoA + Acetyl-CoA (R05586, EC 2.3.1.16). Catalysed by acetyl-CoA acyltransferase: AOA66_0868.
Ammonia <=> L-Glutamine. ATP + L-Glutamate + Ammonia <=> ADP + Orthophosphate + L-Glutamine (R00253, EC 6.3.1.2). Catalysed by glutamine synthetase: glnA (AOA66_1611).
Polysulfide <=> Polysulfide + Hydrogen sulfide. Hydrogen + Polysulfide(n) <=> Hydrogen sulfide + Polysulfide(n-1) (R10390, EC 1.12.98.4). Catalysed by sulfhydrogenase subunit gamma (sulfur reductase): shyC_1 (AOA66_1502); sulfhydrogenase subunit beta (sulfur reductase): shyB (AOA66_1501).
D-Glucose 1-phosphate <=> UDP-glucose. UTP + D-Glucose 1-phosphate <=> Diphosphate + UDP-glucose (R00289, EC 2.7.7.9). Catalysed by UTP--glucose-1-phosphate uridylyltransferase: aglF (AOA66_0144).
UDP-glucose <=> UDP-glucuronate. UDP-glucose + H2O + 2 NAD+ <=> UDP-glucuronate + 2 NADH + 2 H+ (R00286, EC 1.1.1.22). Catalysed by UDPglucose 6-dehydrogenase: aglM (AOA66_0143).
O-Phospho-L-serine <=> L-Serine. O-Phospho-L-serine + H2O <=> L-Serine + Orthophosphate (R00582, EC 3.1.3.3). Catalysed by phosphoserine phosphatase: AOA66_0671, AOA66_0972.
D-Fructose 1-phosphate <=> Glycerone phosphate. D-Fructose 1-phosphate <=> Glycerone phosphate + D-Glyceraldehyde (R02568, EC 4.1.2.13). Catalysed by fructose 1,6-bisphosphate aldolase/phosphatase: AOA66_1583; fructose-bisphosphate aldolase / 2-amino-3,7-dideoxy-D-threo-hept-6-ulosonate synthase: aroA'.
D-Glucose 1-phosphate <=> alpha-D-Glucose 6-phosphate (R00959, EC 5.4.2.2). Catalysed by phosphomannomutase / phosphoglucomutase: manB (AOA66_1496).
Benzoyl phosphate <=> Benzoate. Benzoyl phosphate + H2O <=> Benzoate + Orthophosphate (R01421, EC 3.6.1.7). Catalysed by acylphosphatase: acyP_1 (AOA66_0005).
L-Homoserine <=> O-Phospho-L-homoserine. ATP + L-Homoserine <=> ADP + O-Phospho-L-homoserine (R01771, EC 2.7.1.39). Catalysed by homoserine kinase: thrB (AOA66_0276).
O-Phospho-L-homoserine <=> L-Threonine. O-Phospho-L-homoserine + H2O <=> L-Threonine + Orthophosphate (R01466, EC 4.2.3.1). Catalysed by threonine synthase: thrC_1 (AOA66_0275), thrC_2 (AOA66_1099).
L-Homoserine <=> L-Aspartate 4-semialdehyde. L-Homoserine + NAD+ <=> L-Aspartate 4-semialdehyde + NADH + H+ (R01773, EC 1.1.1.3). Catalysed by homoserine dehydrogenase: AOA66_0274.
L-Homoserine <=> L-Aspartate 4-semialdehyde. L-Homoserine + NADP+ <=> L-Aspartate 4-semialdehyde + NADPH + H+ (R01775, EC 1.1.1.3). Catalysed by homoserine dehydrogenase: AOA66_0274.
7-Methyl-3-oxo-6-octenoyl-CoA <=> 5-Methylhex-4-enoyl-CoA + Acetyl-CoA. 7-Methyl-3-oxo-6-octenoyl-CoA + CoA <=> 5-Methylhex-4-enoyl-CoA + Acetyl-CoA (R08091, EC 2.3.1.16). Catalysed by acetyl-CoA acyltransferase: AOA66_0868.
5-Methyl-3-oxo-4-hexenoyl-CoA <=> 3-Methylcrotonyl-CoA. 5-Methyl-3-oxo-4-hexenoyl-CoA + CoA <=> 3-Methylcrotonyl-CoA + Acetyl-CoA (R08095, EC 2.3.1.16). Catalysed by acetyl-CoA acyltransferase: AOA66_0868.
Benzoylacetyl-CoA <=> Benzoyl-CoA. Benzoylacetyl-CoA + CoA <=> Benzoyl-CoA + Acetyl-CoA (R05506, EC 2.3.1.16). Catalysed by acetyl-CoA acyltransferase: AOA66_0868.
2,4-Diamino-6-nitrotoluene <=> 2,4-Diamino-6-hydroxylaminotoluene (R08034, EC 1.2.7.1). Catalysed by pyruvate ferredoxin oxidoreductase alpha subunit: porA; pyruvate ferredoxin oxidoreductase beta subunit: porB; pyruvate ferredoxin oxidoreductase delta subunit: porD; pyruvate ferredoxin oxidoreductase gamma subunit: porG; anaerobic carbon-monoxide dehydrogenase iron sulfur subunit: mvhB_1, mvhB_2.
3,24-Dioxocholest-4-en-26-oyl-CoA <=> 3-Oxochol-4-en-24-oyl-CoA. 3,24-Dioxocholest-4-en-26-oyl-CoA + CoA <=> 3-Oxochol-4-en-24-oyl-CoA + Propanoyl-CoA (R13467, EC 2.3.1.16). Catalysed by acetyl-CoA acyltransferase: AOA66_0868.
3,22-Dioxochol-4-en-24-oyl-CoA <=> 3-Oxopregnene-20-carboxyl-CoA. 3,22-Dioxochol-4-en-24-oyl-CoA + CoA <=> 3-Oxopregnene-20-carboxyl-CoA + Acetyl-CoA (R13471, EC 2.3.1.16). Catalysed by acetyl-CoA acyltransferase: AOA66_0868.
3-[(3aS,4S,5R,7aS)-5-Hydroxy-7a-methyl-1-oxooctahydro-1H-inden-4-yl]-3-oxopropanoyl-CoA <=> (3aS,4S,5R,7aS)-5-Hydroxy-7a-methyl-1-oxooctahydro-1H-indene-4-carboxyl-CoA + Acetyl-CoA. 3-[(3aS,4S,5R,7aS)-5-Hydroxy-7a-methyl-1-oxooctahydro-1H-inden-4-yl]-3-oxopropanoyl-CoA + CoA <=> (3aS,4S,5R,7aS)-5-Hydroxy-7a-methyl-1-oxooctahydro-1H-indene-4-carboxyl-CoA + Acetyl-CoA (R13479, EC 2.3.1.16). Catalysed by acetyl-CoA acyltransferase: AOA66_0868.
9-Carboxy-6-methyl-3,7-dioxononanoyl-CoA <=> 7-Carboxy-4-methyl-5-oxoheptanoyl-CoA. 9-Carboxy-6-methyl-3,7-dioxononanoyl-CoA + CoA <=> 7-Carboxy-4-methyl-5-oxoheptanoyl-CoA + Acetyl-CoA (R13483, EC 2.3.1.16). Catalysed by acetyl-CoA acyltransferase: AOA66_0868.

## Other genes on the map
mcrD (AOA66_1749): methyl-coenzyme M reductase subunit D [K03422]

## Modules complete in this genome
Acetyl-CoA pathway, CO2 => acetyl-CoA (M00422)
Pentose phosphate pathway, archaea, fructose-6P => ribose-5P (M00580)
